Pathway: RNA degradation - Burkholderia pseudomallei K96243
KEGG pathway bps03018
Organism: Burkholderia pseudomallei K96243 (Prokaryotes > Bacteria > Betaproteobacteria > Burkholderia)
Genes are placed on KEGG's reference pathway by orthology. The organism may not use every step.
Class: Genetic Information Processing > Folding, sorting and degradation

Genes
BPSL2999: putative (di)nucleoside polyphosphate hydrolase [K08311; EC 3.6.1.-]
BPSL2452: putative ribonuclease E [K08300; EC 3.1.26.12]
eno (BPSL2270): enolase [K01689; EC 4.2.1.11]
pnp (BPSL1207): polyribonucleotide nucleotidyltransferase [K00962; EC 2.7.7.8]
rhlE1 (BPSL0695): putative ATP-dependent RNA helicase 1 [K11927; EC 5.6.2.7]
rhlE2 (BPSL1114): putative ATP-dependent RNA helicase 2 [K11927; EC 5.6.2.7]
BPSL1874: putative ribonuclease [K12573; EC 3.1.13.1]
recQ (BPSL3219): ATP-dependent DNA helicase RecQ [K03654; EC 5.6.2.4]
rho (BPSL1495): transcription termination factor rho [K03628]
dnaK (BPSL2827): putative DnaK chaperone protein [K04043]
groL (BPSS0477): 60 kDa chaperonin [K04077; EC 5.6.1.7]
groEL (BPSL2697): 60 kDa chaperonin [K04077; EC 5.6.1.7]
hfq (BPSL1518): Hfq protein [K03666]
BPSL1885A: Hfq protein [K03666]
ppk (BPSL1366): polyphosphate kinase [K00937; EC 2.7.4.1]
BPSS1281: conserved hypothetical protein [K22468; EC 2.7.4.34]
BPSL2821: putative polynucleotide adenylyltransferase [K00970; EC 2.7.7.19]
